P1_D11 (Mvgnu/glyclact): genome-scale metabolic model of an organism or community that the file does not name
File P1_D11.xml in the GitHub repository Mvgnu/glyclact.

The model has 3116 reactions, 1972 metabolites and 1534 genes. Metabolites by compartment: cytosol 1080, periplasm 466, extracellular space 426.
The model file names no subsystems; reactions are grouped by the subsystem or pathway that their identifiers have in BiGG, VMH, KEGG or MetaCyc, so a group may be only a fragment of its pathway.

Subsystems (reactions, genes):
- Exchange and demand reactions: 435, 0
- Transport, Inner Membrane: 374, 304
- Transport, Outer Membrane Porin: 282, 12
- Alternate Carbon Metabolism: 193, 162
- Glycerophospholipid metabolism: 154, 25
- Transport: 150, 114
- Cofactor and Prosthetic Group Biosynthesis: 149, 164
- Nucleotide Salvage Pathway: 147, 122
- Inorganic Ion Transport and Metabolism: 101, 102
- Transport, Outer Membrane: 87, 31
- Fatty Acid Metabolism: 68, 2
- Membrane Lipid Metabolism: 56, 15
- Cell Envelope Biosynthesis: 51, 38
- Arginine and proline metabolism: 43, 47
- Oxidative Phosphorylation: 43, 77
- Murein Recycling: 37, 44
- Purine and Pyrimidine Biosynthesis: 27, 29
- Amino Acid Metabolism: 24, 2
- Tyrosine, Tryptophan, and Phenylalanine Metabolism: 23, 29
- Glycolysis / Gluconeogenesis: 22, 38
- Transport, extracellular: 22, 14
- Valine, leucine, and isoleucine metabolism: 21, 21
- Transport, ABC system: 20, 33
- Threonine and Lysine Metabolism: 19, 28
- Methionine Metabolism: 18, 22
- PHAs Metabolism: 16, 0
- Murein Biosynthesis: 16, 17
- Cysteine Metabolism: 16, 33
- Transport, solvent extrusion: 16, 12
- Glycine and Serine Metabolism: 15, 18
- Histidine metabolism: 15, 18
- Reactions with no subsystem: 14, 13
- Butanoate metabolism: 14, 14
- Carbohydrates and related molecules: 14, 8
- Alternate Carbon and Nitrogen source, Amines and Polyamines Metabolism: 13, 5
- Pentose phosphate pathway: 13, 22
- Nitrogen metabolism: 12, 9
- Pyruvate metabolism: 12, 19
- ATP-driven transport: 12, 7
- Xenobiotic tolerance: 11, 7
- Starch and sucrose metabolism: 10, 4
- Citric Acid Cycle: 10, 14
- Aromatic Compound degradation: 10, 1
- Amino acids and related molecules: 9, 3
- Alanine and Aspartate Metabolism: 9, 14
- Folate Metabolism: 9, 13
- Fructose and mannose metabolism: 8, 3
- Metabolite Repair: 8, 2
- Aromatic Compounds Degradation, B Ketoadipate pathway: 7, 2
- Alternate Carbon, Levulinate Metabolism: 7, 1
- Alternate Carbon and Nitrogen source, Dipeptide Metabolism: 7, 2
- Glutamate metabolism: 7, 7
- Anaplerotic Reactions: 7, 9
- 4 hydroxyphenylacetate catabolism: 6, 0
- Lysine degradation: 6, 0
- Lysine metabolism: 6, 7
- Methylglyoxal Metabolism: 6, 18
- Aromatic Compounds Degradation, Nicotinic acid pathway: 5, 1
- Glycine, serine and threonine metabolism: 5, 5
- Sulfur metabolism: 5, 3
- Heavy Metal Tolerance: 5, 2
- Pyrimidine catabolism: 5, 1
- Secondary transporters: 5, 3
- Cofactor and Prosthetic Group Metabolism: 5, 8
- Nucleotide Metabolism: 5, 3
- Glyoxylate Metabolism: 5, 5
- Iron uptake and metabolism: 5, 4
- Aromatic Acid Breakdown: 4, 3
- D-Arginine and D-ornithine metabolism: 4, 1
- Other Amino Acid Metabolism: 4, 7
- Phenylalanine, tyrosine and tryptophan biosynthesis: 4, 2
- Pyrimidine metabolism: 4, 3
- PEP-dependent transporter: 4, 3
- Valine, leucine and isoleucine degradation: 4, 1
- Fatty acid synthesis: 4, 4
- Central Metabolism: 3, 5
- Glycolysis: 3, 5
- Alternate Carbon and Nitrogen source, Nucleotide Metabolism: 3, 2
- penicillin breakdown: 3, 3
- Fatty Acid Degradation: 3, 1
- Lipids: 3, 2
- Phosphonate and phosphinate metabolism: 3, 1
- Glycerolipid metabolism: 3, 7
- Redox Metabolism: 3, 3
- Tryptophan metabolism: 3, 2
- Nucleotides: 3, 1
- Alternate Carbon, Ascorbate and Aldarate Metabolism: 3, 1
- Tyrosine metabolism: 3, 3
- Alternate Carbon source: 3, 0
- Purine metabolism: 3, 2
- Glyoxylate and dicarboxylate metabolism: 3, 4
- Inositol phosphate metabolism: 3, 1
- Phosphonate and phosphate metabolism: 3, 1
- Benzoate degradation: 2, 1
- Energy Production and Conversion: 2, 1
- Carbohydrate Metabolism: 2, 2
- Selenoamino acid metabolism: 2, 0
- Transport of unknown mechanism: 2, 0
- ROS Detoxification: 2, 4
- Glycerolipid Synthesis: 2, 1
- Cell Envelope Biosynthesis, Cellulose Metabolism: 2, 4
- Galactose metabolism: 2, 1
- Inositol Metabolism: 2, 3
- Phosphate and sulfur: 2, 2
- Calvin cycle/Pentose phosphate pathway: 2, 2
- Glutathione metabolism: 2, 4
- Amino acid metabolism: Valine, Leucine and Isoleucine biosynthesis: 2, 0
- Propanoate metabolism: 2, 0
- Channel-type facilitator: 2, 2
- Biomass and maintenance functions: 2, 2
- Phenylalanine metabolism: 2, 1
- Aromatic Compounds Degradation, Phenylacetyl CoA Catabolom: 2, 2
- Thiamine metabolism: 2, 2
- Riboflavin metabolism: 1, 4
- aminophosphonate metabolism: 1, 0
- Coenzymes and prosthetic groups: 1, 2
- IMP Biosynthesis: 1, 1
- Cellulose Metabolism: 1, 1
- Sulfite metabolism: 1, 2
- Alternate Carbon and Nitrogen source, Ectoine Metabolism: 1, 0
- One carbon pool by folate: 1, 0
- Methionine Salvage: 1, 1
- Fatty acid activation: 1, 0
- Methane metabolism: 1, 4
- Membrane bioenergetics: 1, 1
- Cholesterol metabolism: 1, 1
- Membrane Metabolism: 1, 0
- Putative Transporters: 1, 1
- Energy Metabolism: 1, 1
- Polyprenyl Metabolism: 1, 0
- Fatty acid elongation: 1, 1
- L-alpha-aminoadipic acid (L-AAA) biosynthesis: 1, 0
- Cysteine and methionine metabolism: 1, 1
- Lipid Metabolism: 1, 1
- beta-Alanine metabolism: 1, 2
- Other: 1, 0
- ORN transport: 1, 1
- Porphyrin and chlorophyll metabolism: 1, 1
- Purine metabolism (De novo): 1, 0
- Translation: 1, 1
- superoxide radicals degradation: 1, 1
- Oxidoreduction of electron transfer metabolites: 1, 1
- Sulfur Cysteine and methionine metabolism: 1, 0
- Folate biosynthesis: 1, 0
- Aminosugar metabolism: 1, 1
- Nucleotides and nucleic acids: 1, 4

Biomass reaction Biomass reaction: 0.000223 10-Formyltetrahydrofolate + 0.513689 L-Alanine + 0.000223 S-Adenosyl-L-methionine + 0.295792 L-Arginine + 0.241055 L-Asparagine + 0.241055 L-Aspartate + 54.1248 ATP + 0.005205 Calcium + 0.005205 Chloride + 0.000576 Coenzyme A + 0.0001 Co2+ + 0.133508 CTP + 0.000709 Copper + 0.09158 L-Cysteine + 0.026166 DATP + 0.027017 DCTP + 0.027017 DGTP + 0.026166 DTTP + 0.000223 Flavin adenine dinucleotide oxidized + 0.006715 Fe2+ + 0.007808 Iron (Fe3+) + 0.26316 L-Glutamine + 0.26316 L-Glutamate + 0.612638 Glycine + 0.215096 GTP + 48.6015 H2O + 0.094738 L-Histidine + 0.290529 L-Isoleucine + 0.195193 Potassium + 0.450531 L-Leucine + 0.343161 L-Lysine + 0.153686 L-Methionine + 0.008675 Magnesium + 0.000223 5,10-Methylenetetrahydrofolate + 0.000691 Manganese + 0.0001 Menaquinol 8 + 0.001831 Nicotinamide adenine dinucleotide + 0.000447 Nicotinamide adenine dinucleotide phosphate + 0.185265 L-Phenylalanine + 0.221055 L-Proline + 0.000223 Pyridoxal 5'-phosphate + 0.000223 Riboflavin C17H20N4O6 + 0.215792 L-Serine + 0.004338 Sulfate + 0.000223 5,6,7,8-Tetrahydrofolate + 0.000223 Thiamine diphosphate + 0.253687 L-Threonine + 0.056843 L-Tryptophan + 0.137896 L-Tyrosine + 0.1 Undecaprenyl-diphospho-N-acetylmuramoyl-(N-acetylglucosamine)-L-ala-D-glu-meso-2,6-diaminopimeloyl-D-ala-D-ala + 0.144104 UTP + 0.423162 L-Valine + 0.000341 Zinc => 53.95 ADP + 53.95 H+ + 53.9457 Phosphate + 0.773903 Diphosphate